Transport, Outer Membrane Porin in Halomonas xinjiangensis TRM 0175
Subsystem of EMBL GEMs Halomonas xinjiangensis TRM 0175, a genome-scale metabolic model of Halomonas xinjiangensis TRM 0175. It holds 70 reactions and 4 genes.
The model file names no subsystems; reactions are grouped by the subsystem or pathway that their identifiers have in BiGG, VMH, KEGG or MetaCyc, so a group may be only a fragment of its pathway.

- Acetoacetate [extracellular space] ⇌ Acetoacetate [periplasm]. Acetoacetate transport via diffusion (extracellular to periplasm), no gene assigned.
- Acetate [extracellular space] ⇌ Acetate [periplasm]. Acetate transport via diffusion (extracellular to periplasm), encoded by WP_043525967.1 or WP_043531278.1.
- Adenine [extracellular space] ⇌ Adenine [periplasm]. Adenine transport via diffusion (extracellular to periplasm), no gene assigned.
- L-Alanine [extracellular space] ⇌ L-Alanine [periplasm]. L-alanine transport via diffusion (extracellular to periplasm), no gene assigned.
- Allantoin [extracellular space] ⇌ Allantoin [periplasm]. Allantoin transport via diffusion (extracellular to periplasm), no gene assigned.
- L-Asparagine [extracellular space] ⇌ L-Asparagine [periplasm]. L-asparagine transport via diffusion (extracellular to periplasm), no gene assigned.
- Butanesulfonate [extracellular space] ⇌ Butanesulfonate [periplasm]. Butanesulfonate transport via diffusion (extracellular to periplasm), encoded by WP_043525967.1 or WP_043531278.1.
- Butyrate (n-C4:0) [extracellular space] ⇌ Butyrate (n-C4:0) [periplasm]. Butyrate transport via diffusion (extracellular to periplasm), encoded by WP_043525967.1 or WP_043531278.1.
- Calcium [extracellular space] ⇌ Calcium [periplasm]. Calcium (Ca+2) transport via diffusion (extracellular to periplasm) (EC 3.6.3.8), encoded by WP_043525967.1 or WP_043531278.1.
- Choline [extracellular space] ⇌ Choline [periplasm]. Choline transport via diffusion (extracellular to periplasm), no gene assigned.
- Cellobiose [extracellular space] ⇌ Cellobiose [periplasm]. Cellobiose transport transport via diffusion extracellular to periplasm, encoded by WP_043527449.1.
- Cellobiose [periplasm] → Cellobiose [cytosol]. Cellobiose transport via permease, no gene assigned.
- Chloride [extracellular space] ⇌ Chloride [periplasm]. Chloride (Cl-1) transport via diffusion (extracellular to periplasm), encoded by WP_043525967.1 or WP_043531278.1.
- CO2 [extracellular space] ⇌ CO2 [periplasm]. CO2 transport via diffusion (extracellular to periplasm), encoded by WP_043525967.1 or WP_043531278.1.
- Co2+ [extracellular space] ⇌ Co2+ [periplasm]. Cobalt (Co+2) transport via diffusion (extracellular to periplasm), encoded by WP_043525967.1 or WP_043531278.1.
- Cu2+ [extracellular space] ⇌ Cu2+ [periplasm]. Copper (Cu+2) transport via diffusion (extracellular to periplasm), encoded by WP_043525967.1 or WP_043531278.1.
- D Arabinose [extracellular space] ⇌ D Arabinose [periplasm]. D-arabinose transport via diffusion (extracellular to periplasm), encoded by WP_043527449.1.
- Decanoate (n-C10:0) [extracellular space] ⇌ Decanoate (n-C10:0) [periplasm]. Decanoate transport via diffusion (extracellular to periplasm), no gene assigned.
- Ethanol [extracellular space] ⇌ Ethanol [periplasm]. Ethanol transport via diffusion (extracellular to periplasm), encoded by WP_043525967.1 or WP_043531278.1.
- Fe2+ [extracellular space] ⇌ Fe2+ [periplasm]. Iron (II) transport via diffusion (extracellular to periplasm), encoded by WP_043525967.1 or WP_043531278.1.
- Fe3+ [extracellular space] ⇌ Fe3+ [periplasm]. Iron (III) transport via diffusion (extracellular to periplasm), encoded by WP_043525967.1 or WP_043531278.1.
- Formate [extracellular space] ⇌ Formate [periplasm]. Formate transport via diffusion (extracellular to periplasm), encoded by WP_043525967.1 or WP_043531278.1.
- D-Fructose [extracellular space] ⇌ D-Fructose [periplasm]. D-fructose transport via diffusion (extracellular to periplasm), no gene assigned.
- Sn-Glycero-3-phosphocholine [extracellular space] ⇌ Sn-Glycero-3-phosphocholine [periplasm]. Glycero-3-phosphocholine transport via diffusion (extracellular to periplasm), no gene assigned.
- Sn-Glycero-3-phospho-1-inositol [extracellular space] ⇌ Sn-Glycero-3-phospho-1-inositol [periplasm]. Glycero-3-phospho-1-inositol transport via diffusion (extracellular to periplasm), no gene assigned.
- Glycerophosphoserine [extracellular space] ⇌ Glycerophosphoserine [periplasm]. Glycerophosphserine transport via diffusion (extracellular to periplasm), no gene assigned.
- D-Galacturonate [extracellular space] ⇌ D-Galacturonate [periplasm]. D-galacturonate transport via diffusion (extracellular to periplasm), encoded by WP_043525967.1 or WP_043531278.1.
- D-Glucuronate [extracellular space] ⇌ D-Glucuronate [periplasm]. D-glucuronat transport via diffusion (extracellular to periplasm), encoded by WP_043525967.1 or WP_043531278.1.
- L-Glutamine [extracellular space] ⇌ L-Glutamine [periplasm]. L-glutamine transport via diffusion (extracellular to periplasm), no gene assigned.
- Glycerol 2-phosphate [extracellular space] ⇌ Glycerol 2-phosphate [periplasm]. Glycerol-2-phosphate transport via diffusion (extracellular to periplasm), no gene assigned.
- Glycerol [extracellular space] ⇌ Glycerol [periplasm]. Glycerol transport via diffusion (extracellular to periplasm), encoded by WP_043525967.1 or WP_043531278.1.
- Glycine [extracellular space] ⇌ Glycine [periplasm]. Glycine transport via diffusion (extracellular to periplasm), no gene assigned.
- H2O [extracellular space] ⇌ H2O [periplasm]. H2O transport via diffusion (extracellular to periplasm), encoded by WP_043525868.1 or WP_043525967.1 or WP_043531278.1 (can also be spontaneous).
- H2 [extracellular space] ⇌ H2 [periplasm]. Hydrogen transport via diffusion (extracellular to periplasm), encoded by WP_043525967.1 or WP_043531278.1.
- L-Histidine [extracellular space] ⇌ L-Histidine [periplasm]. L-histidine transport via diffusion (extracellular to periplasm), no gene assigned.
- H+ [extracellular space] ⇌ H+ [periplasm]. Proton transport via diffusion (extracellular to periplasm), encoded by WP_043525967.1 or WP_043531278.1.
- Hypoxanthine [extracellular space] ⇌ Hypoxanthine [periplasm]. Hypoxanthine transport via diffusion (extracellular to periplasm), encoded by WP_043525967.1 or WP_043531278.1.
- L-Isoleucine [extracellular space] ⇌ L-Isoleucine [periplasm]. L-isoleucine transport via diffusion (extracellular to periplasm), encoded by WP_043525967.1 or WP_043531278.1.
- Myo-Inositol [extracellular space] ⇌ Myo-Inositol [periplasm]. Inositol transport via diffusion (extracellular to periplasm), no gene assigned.
- Potassium [extracellular space] ⇌ Potassium [periplasm]. Potassium transport via diffusion (extracellular to periplasm), encoded by WP_043525967.1 or WP_043531278.1.
- L-alanine-L-glutamate [extracellular space] ⇌ L-alanine-L-glutamate [periplasm]. L-alanyl-L-glutamate transport via diffusion (extracellular to periplasm), no gene assigned.
- L-Leucine [extracellular space] ⇌ L-Leucine [periplasm]. L-leucine transport via diffusion (extracellular to periplasm), encoded by WP_043525967.1 or WP_043531278.1.
- L-Lactate [extracellular space] ⇌ L-Lactate [periplasm]. L-lactate transport via diffusion (extracellular to periplasm), no gene assigned.
- L-Lysine [extracellular space] ⇌ L-Lysine [periplasm]. L-lysine transport via diffusion (extracellular to periplasm), encoded by WP_043525967.1 or WP_043531278.1.
- Melibiose [extracellular space] ⇌ Melibiose [periplasm]. Melibiose transport via diffusion (extracellular to periplasm), no gene assigned.
- Methanol [extracellular space] ⇌ Methanol [periplasm]. Methanol transport via diffusion (extracellular to periplasm), encoded by WP_043525967.1 or WP_043531278.1.
- L-Methionine [extracellular space] ⇌ L-Methionine [periplasm]. L-methionine transport via diffusion (extracellular to periplasm), no gene assigned.
- Magnesium [extracellular space] ⇌ Magnesium [periplasm]. Magnesium (Mg+2) transport via diffusion (extracellular to periplasm), encoded by WP_043525967.1 or WP_043531278.1.
- Mn2+ [extracellular space] ⇌ Mn2+ [periplasm]. Manganese (Mn+2) transport via diffusion (extracellular to periplasm), encoded by WP_043525967.1 or WP_043531278.1.
- Molybdate [extracellular space] ⇌ Molybdate [periplasm]. Molybdate transport via diffusion (extracellular to periplasm), encoded by WP_043525967.1 or WP_043531278.1.
- Nitrous oxide [extracellular space] ⇌ Nitrous oxide [periplasm]. Nitrious oxide transport via diffusion (extracellular to periplasm), no gene assigned.
- Sodium [extracellular space] ⇌ Sodium [periplasm]. Sodium transport via diffusion (extracellular to periplasm), encoded by WP_043525967.1 or WP_043531278.1.
- Ammonium [extracellular space] ⇌ Ammonium [periplasm]. Ammonia transport via diffusion (extracellular to periplasm), encoded by WP_043525967.1 or WP_043531278.1 (can also be spontaneous).
- Nickel [extracellular space] ⇌ Nickel [periplasm]. Nickel transport via diffusion (extracellular to periplasm), encoded by WP_043525967.1 or WP_043531278.1.
- Nitrite [extracellular space] ⇌ Nitrite [periplasm]. Nitrite transport via diffusion (extracellular to periplasm), encoded by WP_043525967.1 or WP_043531278.1.
- Nitrate [extracellular space] ⇌ Nitrate [periplasm]. Nitrate transport via diffusion (extracellular to periplasm), encoded by WP_043525967.1 or WP_043531278.1.
- Octanoate (n-C8:0) [extracellular space] ⇌ Octanoate (n-C8:0) [periplasm]. Octanoate transport via diffusion (extracellular to periplasm), no gene assigned.
- Ornithine [extracellular space] ⇌ Ornithine [periplasm]. Ornithine transport via diffusion (extracellular to periplasm), no gene assigned.
- Phosphate [extracellular space] ⇌ Phosphate [periplasm]. Phosphate transport via diffusion (extracellular to periplasm), encoded by WP_043525967.1 or WP_043531278.1.
- Propionate (n-C3:0) [extracellular space] ⇌ Propionate (n-C3:0) [periplasm]. Propionate transport via diffusion, encoded by WP_043525967.1 or WP_043531278.1.
- L-Prolinylglycine [extracellular space] ⇌ L-Prolinylglycine [periplasm]. L-Prolinylglycine transport via diffusion (extracellular to periplasm), no gene assigned.
- Pyruvate [extracellular space] ⇌ Pyruvate [periplasm]. Pyruvate transport via diffusion (extracellular to periplasm), encoded by WP_043525967.1 or WP_043531278.1.
- Raffinose [extracellular space] ⇌ Raffinose [periplasm]. Raffinose transport transport via diffusion extracellular to periplasm, encoded by WP_043527449.1.
- D-Ribose [extracellular space] ⇌ D-Ribose [periplasm]. Ribose transport via diffusion (extracellular to periplasm), no gene assigned.
- Sulfate [extracellular space] ⇌ Sulfate [periplasm]. Sulfate transport via diffusion (extracellular to periplasm), encoded by WP_043525967.1 or WP_043531278.1.
- Taurine [extracellular space] ⇌ Taurine [periplasm]. Taurine transport via diffusion (extracellular to periplasm), encoded by WP_043525967.1 or WP_043531278.1.
- Trehalose [extracellular space] ⇌ Trehalose [periplasm]. Trehalose transport via diffusion (extracellular to periplasm), no gene assigned.
- Thiosulfate [extracellular space] ⇌ Thiosulfate [periplasm]. Thiosulfate transport via diffusion (extracellular to periplasm), encoded by WP_043525967.1 or WP_043531278.1.
- L-Valine [extracellular space] ⇌ L-Valine [periplasm]. L-valine transport via diffusion (extracellular to periplasm), encoded by WP_043525967.1 or WP_043531278.1.
- Zinc [extracellular space] ⇌ Zinc [periplasm]. Zinc (Zn+2) transport via diffusion (extracellular to periplasm), encoded by WP_043525967.1 or WP_043531278.1.

Genes: WP_043525967.1, WP_043531278.1, WP_043527449.1, WP_043525868.1